947033.5 (emmamglass/ProbioticsAndWomensHealth): Monoterpenoid biosynthesis
Organism: Legionella steelei
3 reactions and 1 gene.
The model file names no subsystems; reactions are grouped by the subsystem or pathway that their identifiers have in BiGG, VMH, KEGG or MetaCyc, so a group may be only a fragment of its pathway.

1. (-)-Limonene,NADPH:oxygen oxidoreductase (6-hydroxylating), EC 1.14.13.48
   Limonene + NADPH + O2 + H+ -> (-)-trans-Carveol + H2O + NADP  (cytosol)
   Genes: ag:AAC25032

2. Carveol Dehydrogenase, EC 1.1.1.243
   NADP + (-)-trans-Carveol <-> Carvol + NADPH + H+  (cytosol)
   Genes: ag:AAC25032

3. (-)-Limonene,NADPH:oxygen oxidoreductase (7-hydroxylating), EC 1.14.13.49
   NADPH + O2 + H+ + Limonene -> Perillyl alcohol + H2O + NADP  (cytosol)
   Genes: ag:AAC25032